Taurine and hypotaurine metabolism in Lactobacillus casei (strain Zhang)
Subsystem of Path2Models BMID000000141192, a genome-scale metabolic model of Lactobacillus casei (strain Zhang). It holds 4 reactions and 7 genes.
The model assigns no subsystems; reactions are grouped by the KEGG pathway of their KEGG reaction, so a group may be only a fragment of its pathway. Arrows are two-way because the pipeline did not curate directions.

1. L-Alanine:NAD+ oxidoreductase (deaminating) (MNXR621_i), EC 1.4.1.1
   H2O + L-alanine zwitterion + NAD(+) ⇌ H(+) + NADH(2-) + NH4(+) + pyruvate  (intracellular)
   Genes: LCAZH_2142

2. L-glutamate:NAD+ oxidoreductase (deaminating) (MNXR32818_i), EC 1.4.1.2, 1.4.1.3, 1.4.1.4
   H2O + NAD(+) + L-glutamate ⇌ H(+) + NADH(2-) + NH4(+) + 2-oxoglutarate  (intracellular)
   Genes: LCAZH_0556 or LCAZH_2518 or LCAZH_2519

3. acetyl-CoA:phosphate acetyltransferase (MNXR4502_i), EC 2.3.1.8
   CoA + acetyl phosphate(2-) ⇌ acetyl-CoA(4-) + phosphate  (intracellular)
   Genes: LCAZH_0944

4. ATP:acetate phosphotransferase (MNXR390_i), EC 2.7.2.1, 2.7.2.15
   acetyl phosphate(2-) + ADP ⇌ acetate + ATP  (intracellular)
   Genes: LCAZH_0188 or LCAZH_2132